Glutathione biosynthesis in Aspergillus niger
Subsystem of all_models_refined (auz107/DS_Lab), a genome-scale metabolic model of Aspergillus niger. It holds 4 reactions.

- ATP + L-Cysteine + L-Glutamate -> ADP + gamma-L-Glutamyl-L-cysteine + Orthophosphate. Gamma-glutamylcysteine synthetase, no gene assigned.
- ATP + gamma-L-Glutamyl-L-cysteine + Glycine -> ADP + Orthophosphate + Glutathione. Glutathione synthetase, no gene assigned.
- Oxygen + Oxidized glutathione -> Hydrogen peroxide + Glutathione. Glutathione peroxidase, no gene assigned.
- NADPH + Oxidized glutathione -> NADP(+) + Glutathione. glutathione-disulfide reductase, no gene assigned.